Phenylalanine, tyrosine and tryptophan biosynthesis in Rhodopseudomonas palustris (strain BisA53)
Subsystem of Path2Models BMID000000140246, a genome-scale metabolic model of Rhodopseudomonas palustris (strain BisA53). It holds 31 reactions and 35 genes.
The model assigns no subsystems; reactions are grouped by the KEGG pathway of their KEGG reaction, so a group may be only a fragment of its pathway. Arrows are two-way because the pipeline did not curate directions.

- H2O + D-glyceraldehyde 3-phosphate + L-tryptophan zwitterion <=> L-serine + (1S,2R)-1-C-(indol-3-yl)glycerol 3-phosphate(2-) in the intracellular. L-serine hydro-lyase [adding 1-C-(indol-3-yl)glycerol 3-phosphate; L-tryptophan and glyceraldehyde-3-phosphate-forming] (EC 4.2.1.20), encoded by RPE_0454 or RPE_0455 or RPE_0770 or MetaCyc_GHR9_459_MONOMER or MetaCyc_GHR9_460_MONOMER or MetaCyc_GHR9_779_MONOMER.
- indole + D-glyceraldehyde 3-phosphate <=> (1S,2R)-1-C-(indol-3-yl)glycerol 3-phosphate(2-) in the intracellular. (1S,2R)-1-C-(indol-3-yl)glycerol 3-phosphate D-glyceraldehyde-3-phosphate-lyase (EC 4.1.2.8, 4.2.1.20), encoded by RPE_0455 or MetaCyc_GHR9_459_MONOMER or MetaCyc_GHR9_460_MONOMER or MetaCyc_GHR9_779_MONOMER.
- H(+) + 1-(2-carboxylatophenylamino)-1-deoxy-D-ribulose 5-phosphate(3-) <=> CO(2) + H2O + (1S,2R)-1-C-(indol-3-yl)glycerol 3-phosphate(2-) in the intracellular. 1-(2-Carboxyphenylamino)-1-deoxy-D-ribulose-5-phosphate carboxy-lyase(cyclizing) (EC 4.1.1.48), encoded by RPE_2590 or MetaCyc_GHR9_2614_MONOMER.
- H(+) + prephenate <=> CO(2) + H2O + keto-phenylpyruvate in the intracellular. prephenate hydro-lyase (decarboxylating; phenylpyruvate-forming) (EC 1.3.1.12, 4.2.1.51, 4.2.1.91), encoded by RPE_3770 or MetaCyc_GHR9_3809_MONOMER.
- H(+) + L-arogenate(1-) <=> CO(2) + H2O + L-phenylalanine in the intracellular. L-arogenate hydro-lyase (decarboxylating; L-phenylalanine-forming) (EC 4.2.1.51, 4.2.1.91), encoded by RPE_3770.
- prephenate + NAD(+) <=> NADH(2-) + CO(2) + 3-(4-hydroxyphenyl)pyruvate in the intracellular. Prephenate:NAD+ oxidoreductase(decarboxylating) (EC 1.3.1.12, 1.3.1.43, 1.3.1.52), encoded by RPE_4343 or MetaCyc_GHR9_4389_MONOMER.
- 2-oxoglutarate + L-tyrosine zwitterion <=> 3-(4-hydroxyphenyl)pyruvate + L-glutamate in the intracellular. L-tyrosine:2-oxoglutarate aminotransferase (EC 2.6.1.1, 2.6.1.5, 2.6.1.57, 2.6.1.9), encoded by RPE_4176 or RPE_4342 or MetaCyc_GHR9_4216_MONOMER.
- CO(2) + 3-(4-hydroxyphenyl)pyruvate + NADPH <=> NADP(+) + prephenate in the intracellular. Prephenate:NADP+ oxidoreductase(decarboxylating) (EC 1.3.1.13, 1.3.1.43), encoded by RPE_4343.
- H(+) + NADPH + 3-Dehydroshikimate <=> NADP(+) + shikimate in the intracellular. Shikimate:NADP+ 3-oxidoreductase (EC 1.1.1.25, 1.1.1.282), encoded by RPE_4171 or MetaCyc_GHR9_4211_MONOMER.
- CO(2) + NADPH + L-tyrosine zwitterion <=> NADP(+) + L-arogenate(1-) in the intracellular. L-arogenate:NADP+ oxidoreductase (EC 1.3.1.43, 1.3.1.78, 1.3.1.79), encoded by RPE_4343.
- NADH(2-) + CO(2) + L-tyrosine zwitterion <=> L-arogenate(1-) + NAD(+) in the intracellular. L-arogenate:NAD+ oxidoreductase (EC 1.3.1.43, 1.3.1.79), encoded by RPE_4343.
- H2O + NAD(+) + L-phenylalanine <=> H(+) + NADH(2-) + NH4(+) + keto-phenylpyruvate in the intracellular. L-phenylalanine:NAD+ oxidoreductase (deaminating) (EC 1.4.1.20, 1.4.1.9), encoded by RPE_4176 or RPE_4342.
- H(+) + NADH(2-) + 3-Dehydroshikimate <=> shikimate + NAD(+) in the intracellular. shikimate:NAD+ 3-oxidoreductase (EC 1.1.1.-, 1.1.1.25, 1.1.1.282), encoded by RPE_4171.
- H(+) + 3-phosphoshikimate + ADP <=> ATP + shikimate in the intracellular. ATP:shikimate 3-phosphotransferase (EC 2.7.1.71), encoded by RPE_0143 or MetaCyc_GHR9_146_MONOMER or MetaCyc_GHR9_480_MONOMER.
- 3-Dehydroshikimate + pyrroloquinoline quinol(3-) <=> pyrroloquinoline quinone + shikimate in the intracellular. Shikimate:pyrroloquinoline-quinone 3-oxidoreductase (EC 1.1.5.8, 1.1.99.25), encoded by RPE_4171.
- H(+) + anthranilate + H2O + pyruvate <=> NH4(+) + chorismate(2-) in the intracellular. chorismate pyruvate-lyase (amino-accepting; anthranilate-forming) (EC 4.1.3.27), encoded by RPE_4447.
- chorismate(2-) + phosphate <=> 5-O-(1-carboxylatovinyl)-3-phosphonatoshikimate in the intracellular. 5-O-(1-Carboxyvinyl)-3-phosphoshikimate phosphate-lyase (chorismate-forming) (EC 4.2.3.5), encoded by RPE_4589 or MetaCyc_GHR9_4638_MONOMER.
- 3-phosphoshikimate + phosphoenolpyruvate <=> 5-O-(1-carboxylatovinyl)-3-phosphonatoshikimate + phosphate in the intracellular. Phosphoenolpyruvate:3-phosphoshikimate 5-O-(1-carboxyvinyl)-transferase (EC 2.5.1.19), encoded by RPE_0444 or MetaCyc_GHR9_449_MONOMER.
- H(+) + anthranilate + pyruvate + L-glutamate <=> chorismate(2-) + L-glutamine zwitterion in the intracellular. Chorismate pyruvate-lyase (amino-accepting) (EC 4.1.3.27), encoded by RPE_4447 or MetaCyc_GHR9_2615_MONOMER.
- chorismate(2-) <=> prephenate in the intracellular. Chorismate pyruvatemutase (EC 5.4.99.5), encoded by MetaCyc_GHR9_4389_MONOMER.
- H2O + dioxygen + L-phenylalanine <=> NH4(+) + keto-phenylpyruvate + hydrogen peroxide in the intracellular. L-Phenylalanine:oxygen oxidoreductase (deaminating) (EC 1.4.3.2), encoded by RPE_4176 or RPE_4342.
- H(+) + H2O + dioxygen + L-tyrosine zwitterion <=> H(+) + NH4(+) + 3-(4-hydroxyphenyl)pyruvate + hydrogen peroxide in the intracellular. L-Tyrosine:oxygen oxidoreductase (deaminating) (EC 1.4.3.2), encoded by RPE_4176 or RPE_4342.
- pyruvate + L-tyrosine zwitterion <=> 3-(4-hydroxyphenyl)pyruvate + L-alanine zwitterion in the intracellular. L-tyrosine:pyruvate aminotransferase (EC 2.6.1.58), encoded by RPE_4176 or RPE_4342.
- pyruvate + L-phenylalanine <=> keto-phenylpyruvate + L-alanine zwitterion in the intracellular. L-phenylalanine:pyruvate aminotransferase (EC 2.6.1.58), encoded by RPE_4176 or RPE_4342.
- 2-oxoglutarate + L-phenylalanine <=> keto-phenylpyruvate + L-glutamate in the intracellular. L-Phenylalanine:2-oxoglutarate aminotransferase (EC 2.6.1.1, 2.6.1.24, 2.6.1.42, 2.6.1.5, 2.6.1.57, 2.6.1.58, 2.6.1.60, 2.6.1.7, 2.6.1.9), encoded by RPE_4342 or RPE_4176 or MetaCyc_GHR9_4216_MONOMER.
- H2O + L-tryptophan zwitterion <=> indole + L-serine in the intracellular. L-serine hydro-lyase (adding indole; L-tryptophan-forming) (EC 4.2.1.122, 4.2.1.20), encoded by RPE_0454 or RPE_0770 or RPE_0455 or MetaCyc_GHR9_459_MONOMER or MetaCyc_GHR9_460_MONOMER or MetaCyc_GHR9_779_MONOMER.
- H2O + D-erythrose 4-phosphate(2-) + phosphoenolpyruvate <=> 7-phospho-2-dehydro-3-deoxy-D-arabino-heptonate + phosphate in the intracellular. Phosphoenolpyruvate:D-erythrose-4-phosphate C-(1-carboxyvinyl)transferase (phosphate hydrolysing, 2-carboxy-2-oxoethyl-forming) (EC 2.5.1.54, 4.1.2.15), encoded by RPE_1991 or MetaCyc_GHR9_2008_MONOMER.
- (-)-3-dehydroquinate + phosphate <=> 7-phospho-2-dehydro-3-deoxy-D-arabino-heptonate in the intracellular. 2-Dehydro-3-deoxy-D-arabino-heptonate 7-phosphate phosphate-lyase (cyclyzing) (EC 4.2.3.4, 4.6.1.3), encoded by RPE_0144 or MetaCyc_GHR9_147_MONOMER.
- anthranilate + 5-phosphoribosyl diphosphate <=> diphosphate(3-) + N-(5-phosphonato-beta-D-ribosyl)anthranilate in the intracellular. N-(5-Phospho-D-ribosyl)anthranilate:pyrophosphate phosphoribosyl-transferase (EC 2.4.2.18), encoded by RPE_2591 or MetaCyc_GHR9_2615_MONOMER.
- N-(5-phosphonato-beta-D-ribosyl)anthranilate <=> 1-(2-carboxylatophenylamino)-1-deoxy-D-ribulose 5-phosphate(3-) in the intracellular. N-(5-Phospho-beta-D-ribosyl)anthranilate ketol-isomerase (EC 5.3.1.24), encoded by RPE_0453 or MetaCyc_GHR9_458_MONOMER.
- H2O + 3-Dehydroshikimate <=> (-)-3-dehydroquinate in the intracellular. 3-Dehydroquinate hydro-lyase (EC 4.2.1.10), encoded by RPE_2986 or MetaCyc_GHR9_3019_MONOMER.